# Biosynthesis of secondary metabolites - Kozakia baliensis (part 1 of 2)
KEGG pathway kba01110
Organism: Kozakia baliensis (Prokaryotes > Bacteria > Alphaproteobacteria > Kozakia)
The steps and any description are KEGG's general ones. This genome's genes are matched to them by orthology.
Only part of this genome's gene assignments is listed here.
Class: Pathway map

Valine/isoleucine biosynthesis, pyruvate => valine / 2-oxobutanoate => isoleucine (module M00019, complete in this genome):
(1) Pyruvate <=> (S)-2-Acetolactate. (S)-2-Acetolactate + CO2 <=> 2 Pyruvate (R00226, EC 2.2.1.6). Catalysed by acetolactate synthase I/II/III large subunit: A0U89_13030; acetolactate synthase I/III small subunit: A0U89_13025.
(2) (S)-2-Acetolactate <=> 3-Hydroxy-3-methyl-2-oxobutanoic acid (R05071, EC 1.1.1.86). Catalysed by ketol-acid reductoisomerase: A0U89_13020.
(3) 3-Hydroxy-3-methyl-2-oxobutanoic acid <=> (R)-2,3-Dihydroxy-3-methylbutanoate. (R)-2,3-Dihydroxy-3-methylbutanoate + NADP+ <=> 3-Hydroxy-3-methyl-2-oxobutanoic acid + NADPH + H+ (R04440, EC 1.1.1.86). Catalysed by ketol-acid reductoisomerase: A0U89_13020.
- Alternative to steps 2-3: (S)-2-Acetolactate => (R)-2,3-Dihydroxy-3-methylbutanoate. (R)-2,3-Dihydroxy-3-methylbutanoate + NADP+ <=> (S)-2-Acetolactate + NADPH + H+ (R04439, EC 1.1.1.86). Catalysed by ketol-acid reductoisomerase: A0U89_13020.
(4) (R)-2,3-Dihydroxy-3-methylbutanoate <=> 3-Methyl-2-oxobutanoic acid. (R)-2,3-Dihydroxy-3-methylbutanoate <=> 3-Methyl-2-oxobutanoic acid + H2O (R04441, EC 4.2.1.9). Catalysed by dihydroxy-acid dehydratase: A0U89_07365.
(5) 3-Methyl-2-oxobutanoic acid <=> L-Valine. L-Valine + 2-Oxoglutarate <=> 3-Methyl-2-oxobutanoic acid + L-Glutamate (R01214, EC 2.6.1.42). Catalysed by branched-chain amino acid aminotransferase: A0U89_10570, A0U89_10840.
(6) New starting compound: 2-Oxobutanoate <=> (S)-2-Aceto-2-hydroxybutanoate. Pyruvate + 2-Oxobutanoate <=> (S)-2-Aceto-2-hydroxybutanoate + CO2 (R08648, EC 2.2.1.6). Catalysed by acetolactate synthase I/II/III large subunit: A0U89_13030; acetolactate synthase I/III small subunit: A0U89_13025.
(7) (S)-2-Aceto-2-hydroxybutanoate <=> (R)-3-Hydroxy-3-methyl-2-oxopentanoate (R05069, EC 1.1.1.86). Catalysed by ketol-acid reductoisomerase: A0U89_13020.
(8) (R)-3-Hydroxy-3-methyl-2-oxopentanoate <=> (R)-2,3-Dihydroxy-3-methylpentanoate. (R)-2,3-Dihydroxy-3-methylpentanoate + NADP+ <=> (R)-3-Hydroxy-3-methyl-2-oxopentanoate + NADPH + H+ (R05068, EC 1.1.1.86). Catalysed by ketol-acid reductoisomerase: A0U89_13020.
(9) (R)-2,3-Dihydroxy-3-methylpentanoate <=> (S)-3-Methyl-2-oxopentanoic acid. (R)-2,3-Dihydroxy-3-methylpentanoate <=> (S)-3-Methyl-2-oxopentanoic acid + H2O (R05070, EC 4.2.1.9). Catalysed by dihydroxy-acid dehydratase: A0U89_07365.
(10) (S)-3-Methyl-2-oxopentanoic acid <=> L-Isoleucine. L-Isoleucine + 2-Oxoglutarate <=> (S)-3-Methyl-2-oxopentanoic acid + L-Glutamate (R02199, EC 2.6.1.42). Catalysed by branched-chain amino acid aminotransferase: A0U89_10570, A0U89_10840.

Histidine biosynthesis, PRPP => histidine (module M00026, complete in this genome):
(1) 5-Phospho-alpha-D-ribose 1-diphosphate <=> 1-(5-Phospho-D-ribosyl)-ATP. 1-(5-Phospho-D-ribosyl)-ATP + Diphosphate <=> ATP + 5-Phospho-alpha-D-ribose 1-diphosphate (R01071, EC 2.4.2.17). Catalysed by ATP phosphoribosyltransferase: hisG (A0U89_00520); ATP phosphoribosyltransferase regulatory subunit: A0U89_10435.
(2) 1-(5-Phospho-D-ribosyl)-ATP <=> Phosphoribosyl-AMP. 1-(5-Phospho-D-ribosyl)-ATP + H2O <=> Phosphoribosyl-AMP + Diphosphate (R04035, EC 3.6.1.31). Catalysed by phosphoribosyl-ATP pyrophosphohydrolase: A0U89_05690.
(3) Phosphoribosyl-AMP <=> 5-(5-Phospho-D-ribosylaminoformimino)-1-(5-phosphoribosyl)-imidazole-4-carboxamide. Phosphoribosyl-AMP + H2O <=> 5-(5-Phospho-D-ribosylaminoformimino)-1-(5-phosphoribosyl)-imidazole-4-carboxamide (R04037, EC 3.5.4.19). Catalysed by phosphoribosyl-AMP cyclohydrolase: A0U89_09065.
(4) 5-(5-Phospho-D-ribosylaminoformimino)-1-(5-phosphoribosyl)-imidazole-4-carboxamide <=> N-(5'-Phospho-D-1'-ribulosylformimino)-5-amino-1-(5''-phospho-D-ribosyl)-4-imidazolecarboxamide (R04640, EC 5.3.1.16). Catalysed by phosphoribosylformimino-5-aminoimidazole carboxamide ribotide isomerase: A0U89_05700.
(5) N-(5'-Phospho-D-1'-ribulosylformimino)-5-amino-1-(5''-phospho-D-ribosyl)-4-imidazolecarboxamide <=> D-erythro-1-(Imidazol-4-yl)glycerol 3-phosphate. N-(5'-Phospho-D-1'-ribulosylformimino)-5-amino-1-(5''-phospho-D-ribosyl)-4-imidazolecarboxamide + L-Glutamine <=> D-erythro-1-(Imidazol-4-yl)glycerol 3-phosphate + 1-(5'-Phosphoribosyl)-5-amino-4-imidazolecarboxamide + L-Glutamate (R04558, EC 4.3.2.10). Catalysed by imidazole glycerol-phosphate synthase subunit HisF: A0U89_05695; imidazole glycerol-phosphate synthase subunit HisH: A0U89_05705.
(6) D-erythro-1-(Imidazol-4-yl)glycerol 3-phosphate <=> 3-(Imidazol-4-yl)-2-oxopropyl phosphate. D-erythro-1-(Imidazol-4-yl)glycerol 3-phosphate <=> 3-(Imidazol-4-yl)-2-oxopropyl phosphate + H2O (R03457, EC 4.2.1.19). Catalysed by imidazoleglycerol-phosphate dehydratase: A0U89_05715.
(7) 3-(Imidazol-4-yl)-2-oxopropyl phosphate <=> L-Histidinol phosphate. L-Histidinol phosphate + 2-Oxoglutarate <=> 3-(Imidazol-4-yl)-2-oxopropyl phosphate + L-Glutamate (R03243, EC 2.6.1.9). Catalysed by histidinol-phosphate aminotransferase: A0U89_01815, A0U89_03115.
(8) L-Histidinol phosphate <=> L-Histidinol. L-Histidinol phosphate + H2O <=> L-Histidinol + Orthophosphate (R03013, EC 3.1.3.15). Catalysed by histidinol-phosphatase: A0U89_07785.
(9) L-Histidinol <=> L-Histidinal. L-Histidinol + NAD+ <=> L-Histidinal + NADH + H+ (R03012, EC 1.1.1.23). Catalysed by histidinol dehydrogenase: A0U89_00515.
(10) L-Histidinal <=> L-Histidine. L-Histidinal + H2O + NAD+ <=> L-Histidine + NADH + H+ (R01163, EC 1.1.1.23). Catalysed by histidinol dehydrogenase: A0U89_00515.

Shikimate pathway, phosphoenolpyruvate + erythrose-4P => chorismate (module M00022, complete in this genome):
(1) Phosphoenolpyruvate + D-Erythrose 4-phosphate <=> 2-Dehydro-3-deoxy-D-arabino-heptonate 7-phosphate. Phosphoenolpyruvate + D-Erythrose 4-phosphate + H2O <=> 2-Dehydro-3-deoxy-D-arabino-heptonate 7-phosphate + Orthophosphate (R01826, EC 2.5.1.54). Catalysed by 3-deoxy-7-phosphoheptulonate synthase: A0U89_09220.
(2) 2-Dehydro-3-deoxy-D-arabino-heptonate 7-phosphate <=> 3-Dehydroquinate. 2-Dehydro-3-deoxy-D-arabino-heptonate 7-phosphate <=> 3-Dehydroquinate + Orthophosphate (R03083, EC 4.2.3.4). Catalysed by shikimate kinase / 3-dehydroquinate synthase: A0U89_03225.
(3) 3-Dehydroquinate <=> 3-Dehydroshikimate. 3-Dehydroquinate <=> 3-Dehydroshikimate + H2O (R03084, EC 4.2.1.10). Catalysed by 3-dehydroquinate dehydratase II: A0U89_02410.
(4) 3-Dehydroshikimate <=> Shikimate. Shikimate + NADP+ <=> 3-Dehydroshikimate + NADPH + H+ (R02413, EC 1.1.1.25). Catalysed by shikimate dehydrogenase: A0U89_04245.
(5) Shikimate <=> Shikimate 3-phosphate. ATP + Shikimate <=> ADP + Shikimate 3-phosphate (R02412, EC 2.7.1.71). Catalysed by shikimate kinase / 3-dehydroquinate synthase: A0U89_03225.
(6) Shikimate 3-phosphate <=> 5-O-(1-Carboxyvinyl)-3-phosphoshikimate. Phosphoenolpyruvate + Shikimate 3-phosphate <=> Orthophosphate + 5-O-(1-Carboxyvinyl)-3-phosphoshikimate (R03460, EC 2.5.1.19). Catalysed by 3-phosphoshikimate 1-carboxyvinyltransferase: A0U89_02705.
(7) 5-O-(1-Carboxyvinyl)-3-phosphoshikimate <=> Chorismate. 5-O-(1-Carboxyvinyl)-3-phosphoshikimate <=> Chorismate + Orthophosphate (R01714, EC 4.2.3.5). Catalysed by chorismate synthase: A0U89_04405.

Tryptophan biosynthesis, chorismate => tryptophan (module M00023, complete in this genome):
(1) Chorismate <=> Anthranilate. Chorismate + Ammonia <=> Anthranilate + Pyruvate + H2O (R00985, EC 4.1.3.27). Catalysed by anthranilate synthase component I: A0U89_06640; anthranilate synthase component II: A0U89_06645. Alternatively: Chorismate + L-Glutamine <=> Anthranilate + Pyruvate + L-Glutamate (R00986, EC 4.1.3.27). Catalysed by anthranilate synthase component I: A0U89_06640; anthranilate synthase component II: A0U89_06645.
(2) Anthranilate <=> N-(5-Phospho-D-ribosyl)anthranilate. N-(5-Phospho-D-ribosyl)anthranilate + Diphosphate <=> Anthranilate + 5-Phospho-alpha-D-ribose 1-diphosphate (R01073, EC 2.4.2.18). Catalysed by anthranilate phosphoribosyltransferase: A0U89_06650.
(3) N-(5-Phospho-D-ribosyl)anthranilate <=> 1-(2-Carboxyphenylamino)-1-deoxy-D-ribulose 5-phosphate (R03509, EC 5.3.1.24). Catalysed by phosphoribosylanthranilate isomerase: A0U89_01695.
(4) 1-(2-Carboxyphenylamino)-1-deoxy-D-ribulose 5-phosphate <=> Indoleglycerol phosphate. 1-(2-Carboxyphenylamino)-1-deoxy-D-ribulose 5-phosphate <=> Indoleglycerol phosphate + CO2 + H2O (R03508, EC 4.1.1.48). Catalysed by indole-3-glycerol phosphate synthase: A0U89_06655.
(5) Indoleglycerol phosphate <=> L-Tryptophan. L-Serine + Indoleglycerol phosphate <=> L-Tryptophan + D-Glyceraldehyde 3-phosphate + H2O (R02722, EC 4.2.1.20). Catalysed by tryptophan synthase alpha chain: trpA (A0U89_13575); tryptophan synthase beta chain: A0U89_13580.

Threonine biosynthesis, aspartate => homoserine => threonine (module M00018, complete in this genome):
(1) L-Aspartate <=> 4-Phospho-L-aspartate. ATP + L-Aspartate <=> ADP + 4-Phospho-L-aspartate (R00480, EC 2.7.2.4). Catalysed by aspartate kinase: A0U89_07635.
(2) 4-Phospho-L-aspartate <=> L-Aspartate 4-semialdehyde. L-Aspartate 4-semialdehyde + Orthophosphate + NADP+ <=> 4-Phospho-L-aspartate + NADPH + H+ (R02291, EC 1.2.1.11). Catalysed by aspartate-semialdehyde dehydrogenase: A0U89_00185.
(3) L-Aspartate 4-semialdehyde <=> L-Homoserine. L-Homoserine + NAD+ <=> L-Aspartate 4-semialdehyde + NADH + H+ (R01773, EC 1.1.1.3). Catalysed by homoserine dehydrogenase: A0U89_00680. Alternatively: L-Homoserine + NADP+ <=> L-Aspartate 4-semialdehyde + NADPH + H+ (R01775, EC 1.1.1.3). Catalysed by homoserine dehydrogenase: A0U89_00680.
(4) L-Homoserine <=> O-Phospho-L-homoserine. ATP + L-Homoserine <=> ADP + O-Phospho-L-homoserine (R01771, EC 2.7.1.39). Catalysed by homoserine kinase type II: A0U89_08400.
(5) O-Phospho-L-homoserine <=> L-Threonine. O-Phospho-L-homoserine + H2O <=> L-Threonine + Orthophosphate (R01466, EC 4.2.3.1). Catalysed by threonine synthase: A0U89_03630.

Leucine biosynthesis, 2-oxoisovalerate => 2-oxoisocaproate (module M00432, complete in this genome):
(1) 3-Methyl-2-oxobutanoic acid + Acetyl-CoA <=> alpha-Isopropylmalate. alpha-Isopropylmalate + CoA <=> Acetyl-CoA + 3-Methyl-2-oxobutanoic acid + H2O (R01213, EC 2.3.3.13). Catalysed by 2-isopropylmalate synthase: A0U89_09390.
(2) alpha-Isopropylmalate <=> (2R,3S)-3-Isopropylmalate. alpha-Isopropylmalate <=> 2-Isopropylmaleate + H2O (R03968, EC 4.2.1.33). Catalysed by 3-isopropylmalate/(R)-2-methylmalate dehydratase large subunit: A0U89_08495; 3-isopropylmalate/(R)-2-methylmalate dehydratase small subunit: A0U89_08490. Then: (2R,3S)-3-Isopropylmalate <=> 2-Isopropylmaleate + H2O (R04001, EC 4.2.1.33). Catalysed by 3-isopropylmalate/(R)-2-methylmalate dehydratase large subunit: A0U89_08495; 3-isopropylmalate/(R)-2-methylmalate dehydratase small subunit: A0U89_08490.
(3) (2R,3S)-3-Isopropylmalate => 4-Methyl-2-oxopentanoate. (2R,3S)-3-Isopropylmalate + NAD+ <=> (2S)-2-Isopropyl-3-oxosuccinate + NADH + H+ (R04426, EC 1.1.1.85). Catalysed by 3-isopropylmalate dehydrogenase: A0U89_08485. Then: 4-Methyl-2-oxopentanoate + CO2 <=> (2S)-2-Isopropyl-3-oxosuccinate (R01652). Non-enzymatic.

dTDP-L-Rha biosynthesis, Glc-1P => dTDP-L-Rha (module M00793, complete in this genome):
(1) D-Glucose 1-phosphate <=> dTDP-glucose. dTTP + D-Glucose 1-phosphate <=> Diphosphate + dTDP-glucose (R02328, EC 2.7.7.24). Catalysed by glucose-1-phosphate thymidylyltransferase: A0U89_00010.
(2) dTDP-glucose <=> dTDP-4-oxo-6-deoxy-D-glucose. dTDP-glucose <=> dTDP-4-oxo-6-deoxy-D-glucose + H2O (R06513, EC 4.2.1.46). Catalysed by dTDP-glucose 4,6-dehydratase: A0U89_00005.
(3) dTDP-4-oxo-6-deoxy-D-glucose <=> dTDP-4-dehydro-beta-L-rhamnose (R06514, EC 5.1.3.13). Catalysed by dTDP-4-dehydrorhamnose 3,5-epimerase: A0U89_00015.
(4) dTDP-4-dehydro-beta-L-rhamnose <=> dTDP-L-rhamnose. dTDP-L-rhamnose + NADP+ <=> dTDP-4-dehydro-beta-L-rhamnose + NADPH + H+ (R02777, EC 1.1.1.133). Catalysed by dTDP-4-dehydrorhamnose reductase: A0U89_00020.

Cysteine biosynthesis, serine => cysteine (module M00021, complete in this genome):
(1) L-Serine <=> O-Acetyl-L-serine. L-Serine + Acetyl-CoA <=> O-Acetyl-L-serine + CoA (R00586, EC 2.3.1.30). Catalysed by serine O-acetyltransferase: A0U89_13470.
(2) O-Acetyl-L-serine + Hydrogen sulfide <=> L-Cysteine. O-Acetyl-L-serine + Hydrogen sulfide <=> L-Cysteine + Acetate (R00897, EC 2.5.1.47). Catalysed by cysteine synthase: A0U89_11060, A0U89_11630.

Riboflavin biosynthesis, plants and bacteria, GTP => riboflavin/FMN/FAD (module M00125, partly present):
(1) GTP <=> 2,5-Diamino-6-(5-phospho-D-ribosylamino)pyrimidin-4(3H)-one. GTP + 4 H2O <=> Formate + 2,5-Diamino-6-(5-phospho-D-ribosylamino)pyrimidin-4(3H)-one + 2 Orthophosphate (R00425, EC 3.5.4.25). Catalysed by 3,4-dihydroxy 2-butanone 4-phosphate synthase / GTP cyclohydrolase II: A0U89_12555.
(2) 2,5-Diamino-6-(5-phospho-D-ribosylamino)pyrimidin-4(3H)-one <=> 5-Amino-6-(5'-phosphoribosylamino)uracil. 2,5-Diamino-6-(5-phospho-D-ribosylamino)pyrimidin-4(3H)-one + H2O <=> 5-Amino-6-(5'-phosphoribosylamino)uracil + Ammonia (R03459, EC 3.5.4.26). Catalysed by diaminohydroxyphosphoribosylaminopyrimidine deaminase / 5-amino-6-(5-phosphoribosylamino)uracil reductase: A0U89_12545.
(3) 5-Amino-6-(5'-phosphoribosylamino)uracil <=> 5-Amino-6-(5'-phospho-D-ribitylamino)uracil. 5-Amino-6-(5'-phospho-D-ribitylamino)uracil + NADP+ <=> 5-Amino-6-(5'-phosphoribosylamino)uracil + NADPH + H+ (R03458, EC 1.1.1.193). Catalysed by diaminohydroxyphosphoribosylaminopyrimidine deaminase / 5-amino-6-(5-phosphoribosylamino)uracil reductase: A0U89_12545.
(4) 5-Amino-6-(5'-phospho-D-ribitylamino)uracil <=> 5-Amino-6-(1-D-ribitylamino)uracil. Reaction R07280.
(5) New starting compound: D-Ribulose 5-phosphate <=> L-3,4-Dihydroxybutan-2-one 4-phosphate. D-Ribulose 5-phosphate <=> L-3,4-Dihydroxybutan-2-one 4-phosphate + Formate (R07281, EC 4.1.99.12). Catalysed by 3,4-dihydroxy 2-butanone 4-phosphate synthase / GTP cyclohydrolase II: A0U89_12555.
(6) 5-Amino-6-(1-D-ribitylamino)uracil + L-3,4-Dihydroxybutan-2-one 4-phosphate <=> 6,7-Dimethyl-8-(D-ribityl)lumazine. 5-Amino-6-(1-D-ribitylamino)uracil + L-3,4-Dihydroxybutan-2-one 4-phosphate <=> 6,7-Dimethyl-8-(D-ribityl)lumazine + 2 H2O + Orthophosphate (R04457, EC 2.5.1.78). Catalysed by 6,7-dimethyl-8-ribityllumazine synthase: A0U89_12560.
(7) 6,7-Dimethyl-8-(D-ribityl)lumazine <=> Riboflavin. 2 6,7-Dimethyl-8-(D-ribityl)lumazine <=> Riboflavin + 5-Amino-6-(1-D-ribitylamino)uracil (R00066, EC 2.5.1.9). Catalysed by riboflavin synthase: A0U89_12550.
(8) Riboflavin <=> FMN. ATP + Riboflavin <=> ADP + FMN (R00549, EC 2.7.1.26). Catalysed by riboflavin kinase / FMN adenylyltransferase: A0U89_11695.
(9) FMN <=> FAD. ATP + FMN <=> Diphosphate + FAD (R00161, EC 2.7.7.2). Catalysed by riboflavin kinase / FMN adenylyltransferase: A0U89_11695.

C5 isoprenoid biosynthesis, non-mevalonate pathway (module M00096, partly present):
(1) D-Glyceraldehyde 3-phosphate + Pyruvate <=> 1-Deoxy-D-xylulose 5-phosphate. Pyruvate + D-Glyceraldehyde 3-phosphate <=> 1-Deoxy-D-xylulose 5-phosphate + CO2 (R05636, EC 2.2.1.7). Catalysed by 1-deoxy-D-xylulose-5-phosphate synthase: A0U89_04610.
(2) 1-Deoxy-D-xylulose 5-phosphate <=> 2-C-Methyl-D-erythritol 4-phosphate. 2-C-Methyl-D-erythritol 4-phosphate + NADP+ <=> 1-Deoxy-D-xylulose 5-phosphate + NADPH + H+ (R05688, EC 1.1.1.267). Catalysed by 1-deoxy-D-xylulose-5-phosphate reductoisomerase: A0U89_03350.
(3) 2-C-Methyl-D-erythritol 4-phosphate <=> 4-(Cytidine 5'-diphospho)-2-C-methyl-D-erythritol. 2-C-Methyl-D-erythritol 4-phosphate + CTP <=> 4-(Cytidine 5'-diphospho)-2-C-methyl-D-erythritol + Diphosphate (R05633, EC 2.7.7.60). Catalysed by 2-C-methyl-D-erythritol 4-phosphate cytidylyltransferase / 2-C-methyl-D-erythritol 2,4-cyclodiphosphate synthase: A0U89_02935.
(4) 4-(Cytidine 5'-diphospho)-2-C-methyl-D-erythritol <=> 2-Phospho-4-(cytidine 5'-diphospho)-2-C-methyl-D-erythritol. 4-(Cytidine 5'-diphospho)-2-C-methyl-D-erythritol + ATP <=> 2-Phospho-4-(cytidine 5'-diphospho)-2-C-methyl-D-erythritol + ADP (R05634, EC 2.7.1.148). Catalysed by 4-diphosphocytidyl-2-C-methyl-D-erythritol kinase: A0U89_11100.
(5) 2-Phospho-4-(cytidine 5'-diphospho)-2-C-methyl-D-erythritol <=> 2-C-Methyl-D-erythritol 2,4-cyclodiphosphate. 2-Phospho-4-(cytidine 5'-diphospho)-2-C-methyl-D-erythritol <=> 2-C-Methyl-D-erythritol 2,4-cyclodiphosphate + CMP (R05637, EC 4.6.1.12). Catalysed by 2-C-methyl-D-erythritol 4-phosphate cytidylyltransferase / 2-C-methyl-D-erythritol 2,4-cyclodiphosphate synthase: A0U89_02935.
(6) 2-C-Methyl-D-erythritol 2,4-cyclodiphosphate <=> 1-Hydroxy-2-methyl-2-butenyl 4-diphosphate. 2-C-Methyl-D-erythritol 2,4-cyclodiphosphate + 2 Reduced ferredoxin <=> 1-Hydroxy-2-methyl-2-butenyl 4-diphosphate + H2O + 2 Oxidized ferredoxin (R08689, EC 1.17.7.1). Catalysed by (E)-4-hydroxy-3-methylbut-2-enyl-diphosphate synthase: A0U89_07620. Alternatively: 1-Hydroxy-2-methyl-2-butenyl 4-diphosphate + H2O + Oxidized flavodoxin <=> 2-C-Methyl-D-erythritol 2,4-cyclodiphosphate + Reduced flavodoxin (R10859, EC 1.17.7.3). Catalysed by (E)-4-hydroxy-3-methylbut-2-enyl-diphosphate synthase: A0U89_07620.
(7) 1-Hydroxy-2-methyl-2-butenyl 4-diphosphate <=> Isopentenyl diphosphate. 1-Hydroxy-2-methyl-2-butenyl 4-diphosphate + 2 Reduced ferredoxin + 2 H+ <=> Isopentenyl diphosphate + 2 Oxidized ferredoxin + H2O (R05884, EC 1.17.7.4). Catalysed by 4-hydroxy-3-methylbut-2-en-1-yl diphosphate reductase: ispH (A0U89_08405).
(8) Isopentenyl diphosphate <=> Dimethylallyl diphosphate. Reaction R01123.

Lysine biosynthesis, DAP aminotransferase pathway, aspartate => lysine (module M00527, partly present):
(1) L-Aspartate <=> 4-Phospho-L-aspartate. Reaction R00480 (A0U89_07635), as in step 1 of module M00018.
(2) 4-Phospho-L-aspartate <=> L-Aspartate 4-semialdehyde. Reaction R02291 (A0U89_00185), as in step 2 of module M00018.
(3) L-Aspartate 4-semialdehyde <=> (2S,4S)-4-Hydroxy-2,3,4,5-tetrahydrodipicolinate. L-Aspartate 4-semialdehyde + Pyruvate <=> (2S,4S)-4-Hydroxy-2,3,4,5-tetrahydrodipicolinate + H2O (R10147, EC 4.3.3.7). Catalysed by 4-hydroxy-tetrahydrodipicolinate synthase: A0U89_07770.
(4) (2S,4S)-4-Hydroxy-2,3,4,5-tetrahydrodipicolinate <=> 2,3,4,5-Tetrahydrodipicolinate. 2,3,4,5-Tetrahydrodipicolinate + NAD+ + H2O <=> (2S,4S)-4-Hydroxy-2,3,4,5-tetrahydrodipicolinate + NADH + H+ (R04198, EC 1.17.1.8). Catalysed by 4-hydroxy-tetrahydrodipicolinate reductase: A0U89_13265. Alternatively: 2,3,4,5-Tetrahydrodipicolinate + NADP+ + H2O <=> (2S,4S)-4-Hydroxy-2,3,4,5-tetrahydrodipicolinate + NADPH + H+ (R04199, EC 1.17.1.8). Catalysed by 4-hydroxy-tetrahydrodipicolinate reductase: A0U89_13265.
(5) 2,3,4,5-Tetrahydrodipicolinate <=> LL-2,6-Diaminoheptanedioate. Reaction R07613.
(6) LL-2,6-Diaminoheptanedioate <=> meso-2,6-Diaminoheptanedioate (R02735, EC 5.1.1.7). Catalysed by diaminopimelate epimerase: A0U89_00740.
(7) meso-2,6-Diaminoheptanedioate <=> L-Lysine. meso-2,6-Diaminoheptanedioate <=> L-Lysine + CO2 (R00451, EC 4.1.1.20). Catalysed by diaminopimelate decarboxylase: A0U89_04105.

Heme biosynthesis, plants and bacteria, glutamate => heme (module M00121, partly present):
(1) L-Glutamate <=> L-Glutamyl-tRNA(Glu). tRNA(Glu) + L-Glutamate + ATP <=> L-Glutamyl-tRNA(Glu) + Diphosphate + AMP (R05578, EC 6.1.1.17). Catalysed by glutamyl-tRNA synthetase: A0U89_09205, A0U89_11585.
(2) L-Glutamyl-tRNA(Glu) <=> (S)-4-Amino-5-oxopentanoate. Reaction R04109.
(3) (S)-4-Amino-5-oxopentanoate <=> 5-Aminolevulinate. Reaction R02272.
(4) 5-Aminolevulinate <=> Porphobilinogen. 2 5-Aminolevulinate <=> Porphobilinogen + 2 H2O (R00036, EC 4.2.1.24). Catalysed by porphobilinogen synthase: A0U89_06765.
(5) Porphobilinogen <=> Hydroxymethylbilane. 4 Porphobilinogen + H2O <=> Hydroxymethylbilane + 4 Ammonia (R00084, EC 2.5.1.61). Catalysed by hydroxymethylbilane synthase: A0U89_03710.
(6) Hydroxymethylbilane <=> Uroporphyrinogen III. Hydroxymethylbilane <=> Uroporphyrinogen III + H2O (R03165, EC 4.2.1.75). Catalysed by uroporphyrinogen-III synthase: A0U89_03715.
(7) Uroporphyrinogen III <=> Coproporphyrinogen III. Uroporphyrinogen III <=> Coproporphyrinogen III + 4 CO2 (R03197, EC 4.1.1.37). Catalysed by uroporphyrinogen decarboxylase: A0U89_13125.
(8) Coproporphyrinogen III <=> Protoporphyrinogen IX. Coproporphyrinogen III + Oxygen <=> Protoporphyrinogen IX + 2 CO2 + 2 H2O (R03220, EC 1.3.3.3). Catalysed by coproporphyrinogen III oxidase: A0U89_03775.
(9) Protoporphyrinogen IX => Protoporphyrin. Reaction R03222 or R09489 or R12605.
(10) Protoporphyrin <=> Heme. Protoporphyrin + Fe2+ <=> Heme + 2 H+ (R00310, EC 4.98.1.1). Catalysed by protoporphyrin/coproporphyrin ferrochelatase: hemH (A0U89_00180).

Siroheme biosynthesis, glutamyl-tRNA => siroheme (module M00846, partly present):
(1) L-Glutamyl-tRNA(Glu) <=> (S)-4-Amino-5-oxopentanoate. Reaction R04109.
(2) (S)-4-Amino-5-oxopentanoate <=> 5-Aminolevulinate. Reaction R02272.
(3) 5-Aminolevulinate <=> Porphobilinogen. Reaction R00036 (A0U89_06765), as in step 4 of module M00121.
(4) Porphobilinogen <=> Hydroxymethylbilane. Reaction R00084 (A0U89_03710), as in step 5 of module M00121.
(5) Hydroxymethylbilane <=> Uroporphyrinogen III. Reaction R03165 (A0U89_03715), as in step 6 of module M00121.
(6) Uroporphyrinogen III <=> Precorrin 2. 2 S-Adenosyl-L-methionine + Uroporphyrinogen III <=> 2 S-Adenosyl-L-homocysteine + Precorrin 2 (R03194, EC 2.1.1.107). Catalysed by uroporphyrin-III C-methyltransferase / precorrin-2 dehydrogenase / sirohydrochlorin ferrochelatase: A0U89_01185.
(7) Precorrin 2 <=> Sirohydrochlorin. Precorrin 2 + NAD+ <=> Sirohydrochlorin + NADH + H+ (R03947, EC 1.3.1.76). Catalysed by uroporphyrin-III C-methyltransferase / precorrin-2 dehydrogenase / sirohydrochlorin ferrochelatase: A0U89_01185.
(8) Sirohydrochlorin <=> Siroheme. Siroheme + 2 H+ <=> Fe2+ + Sirohydrochlorin (R02864, EC 4.99.1.4). Catalysed by uroporphyrin-III C-methyltransferase / precorrin-2 dehydrogenase / sirohydrochlorin ferrochelatase: A0U89_01185.

Ubiquinone biosynthesis, prokaryotes, chorismate (+ polyprenyl-PP) => ubiquinol (module M00117, partly present):
(1) Chorismate <=> 4-Hydroxybenzoate. Reaction R01302.
(2) 4-Hydroxybenzoate + all-trans-Polyprenyl diphosphate <=> 4-Hydroxy-3-polyprenylbenzoate. all-trans-Polyprenyl diphosphate + 4-Hydroxybenzoate <=> 4-Hydroxy-3-polyprenylbenzoate + Diphosphate (R05000, EC 2.5.1.39). Catalysed by 4-hydroxybenzoate polyprenyltransferase: A0U89_04340.
(3) 4-Hydroxy-3-polyprenylbenzoate <=> 2-Polyprenylphenol. Reaction R04985.
(4) 2-Polyprenylphenol <=> 2-Polyprenyl-6-hydroxyphenol. Reaction R08768.
(5) 2-Polyprenyl-6-hydroxyphenol <=> 2-Polyprenyl-6-methoxyphenol. 2-Polyprenyl-6-hydroxyphenol + S-Adenosyl-L-methionine <=> 2-Polyprenyl-6-methoxyphenol + S-Adenosyl-L-homocysteine (R08769, EC 2.1.1.222). Catalysed by 2-polyprenyl-6-hydroxyphenyl methylase / 3-demethylubiquinone-9 3-methyltransferase: A0U89_07640.
(6) 2-Polyprenyl-6-methoxyphenol <=> 2-Methoxy-6-all-trans-polyprenyl-1,4-benzoquinol. 2-Polyprenyl-6-methoxyphenol + Oxygen <=> 2-Methoxy-6-all-trans-polyprenyl-1,4-benzoquinol + H2O (R12658, EC 1.14.13.-). Catalysed by 2-octaprenyl-6-methoxyphenol hydroxylase: A0U89_13465.
(7) 2-Methoxy-6-all-trans-polyprenyl-1,4-benzoquinol <=> 5-Methoxy-2-methyl-3-(all-trans-polyprenyl)benzene-1,4-diol. S-Adenosyl-L-methionine + 2-Methoxy-6-all-trans-polyprenyl-1,4-benzoquinol <=> S-Adenosyl-L-homocysteine + 5-Methoxy-2-methyl-3-(all-trans-polyprenyl)benzene-1,4-diol (R09737, EC 2.1.1.201). Catalysed by demethylmenaquinone methyltransferase / 2-methoxy-6-polyprenyl-1,4-benzoquinol methylase: A0U89_02220, ubiE (A0U89_07405).
(8) 5-Methoxy-2-methyl-3-(all-trans-polyprenyl)benzene-1,4-diol <=> 3-Demethylubiquinol. Reaction R12067.
(9) 3-Demethylubiquinol <=> Ubiquinol. S-Adenosyl-L-methionine + 3-Demethylubiquinol <=> S-Adenosyl-L-homocysteine + Ubiquinol (R12657, EC 2.1.1.64). Catalysed by 2-polyprenyl-6-hydroxyphenyl methylase / 3-demethylubiquinone-9 3-methyltransferase: A0U89_07640.

Trehalose biosynthesis, D-glucose-1P => trehalose (module M00565, partly present):
(1) D-Glucose 1-phosphate <=> ADP-glucose. Reaction R00948.
(2) ADP-glucose <=> Amylose. ADP-glucose + Amylose <=> ADP + Amylose (R02421, EC 2.4.1.21). Catalysed by starch synthase: A0U89_01215.
(3) Amylose <=> Starch (R02110, EC 2.4.1.18). Catalysed by 1,4-alpha-glucan branching enzyme: A0U89_01210.
(4) Starch <=> Maltodextrin. Starch + n H2O <=> (n+1) Maltodextrin (R11261, EC 3.2.1.68). Catalysed by isoamylase: A0U89_01220.
(5) Maltodextrin <=> 1-alpha-D-[(1->4)-alpha-D-Glucosyl](n-1)-alpha-D-glucopyranoside (R01824, EC 5.4.99.15). Catalysed by (1->4)-alpha-D-glucan 1-alpha-D-glucosylmutase: A0U89_01200.
(6) 1-alpha-D-[(1->4)-alpha-D-Glucosyl](n-1)-alpha-D-glucopyranoside <=> alpha,alpha-Trehalose. 1-alpha-D-[(1->4)-alpha-D-Glucosyl](n-1)-alpha-D-glucopyranoside + H2O <=> alpha,alpha-Trehalose + Maltodextrin (R11256, EC 3.2.1.141). Catalysed by maltooligosyltrehalose trehalohydrolase: A0U89_01205.

Ornithine-ammonia cycle (module M00978, partly present):
(1) Ammonia <=> L-Glutamine. ATP + L-Glutamate + Ammonia <=> ADP + Orthophosphate + L-Glutamine (R00253, EC 6.3.1.2). Catalysed by glutamine synthetase: glnA (A0U89_12785).
(2) L-Glutamine <=> Carbamoyl phosphate. 2 ATP + L-Glutamine + HCO3- + H2O <=> 2 ADP + Orthophosphate + L-Glutamate + Carbamoyl phosphate (R00575, EC 6.3.5.5). Catalysed by carbamoyl-phosphate synthase large subunit: A0U89_02745; carbamoyl-phosphate synthase small subunit: A0U89_02750.
(3) Carbamoyl phosphate <=> L-Citrulline. Carbamoyl phosphate + L-Ornithine <=> Orthophosphate + L-Citrulline (R01398, EC 2.1.3.3). Catalysed by ornithine carbamoyltransferase: A0U89_11740.
(4) L-Citrulline <=> N-(L-Arginino)succinate. ATP + L-Citrulline + L-Aspartate <=> AMP + Diphosphate + N-(L-Arginino)succinate (R01954, EC 6.3.4.5). Catalysed by argininosuccinate synthase: A0U89_04595.
(5) N-(L-Arginino)succinate <=> L-Arginine. N-(L-Arginino)succinate <=> Fumarate + L-Arginine (R01086, EC 4.3.2.1). Catalysed by argininosuccinate lyase: A0U89_04235.
(6) L-Arginine <=> CO2 + Ammonia. Reaction R13308.

Phenylalanine biosynthesis, chorismate => phenylpyruvate => phenylalanine (module M00024, partly present):
(1) Chorismate <=> Prephenate (R01715, EC 5.4.99.5). Catalysed by chorismate mutase: A0U89_04465.
(2) Prephenate <=> Phenylpyruvate. Prephenate <=> Phenylpyruvate + H2O + CO2 (R01373, EC 4.2.1.51). Catalysed by prephenate dehydratase: A0U89_07775.
(3) Phenylpyruvate <=> L-Phenylalanine. L-Phenylalanine + 2-Oxoglutarate <=> Phenylpyruvate + L-Glutamate (R00694, EC 2.6.1.1, 2.6.1.9). Catalysed by aspartate aminotransferase: A0U89_08475, A0U89_08480; histidinol-phosphate aminotransferase: A0U89_01815, A0U89_03115.

C10-C20 isoprenoid biosynthesis, bacteria (module M00364, partly present):
(1) Dimethylallyl diphosphate + Isopentenyl diphosphate <=> Geranyl diphosphate. Dimethylallyl diphosphate + Isopentenyl diphosphate <=> Diphosphate + Geranyl diphosphate (R01658, EC 2.5.1.1). Catalysed by farnesyl diphosphate synthase: A0U89_04615.
(2) Geranyl diphosphate + Isopentenyl diphosphate <=> trans,trans-Farnesyl diphosphate. Geranyl diphosphate + Isopentenyl diphosphate <=> Diphosphate + trans,trans-Farnesyl diphosphate (R02003, EC 2.5.1.10). Catalysed by farnesyl diphosphate synthase: A0U89_04615.
(3) trans,trans-Farnesyl diphosphate + Isopentenyl diphosphate <=> Geranylgeranyl diphosphate. Reaction R02061.

Further reactions:
- 15-cis-Phytoene <=> all-trans-Phytofluene. 15-cis-Phytoene + Acceptor <=> all-trans-Phytofluene + Reduced acceptor (R09692, EC 1.3.99.28, 1.3.99.29, 1.3.99.31). Catalysed by phytoene desaturase: A0U89_05410.
- all-trans-Phytofluene <=> all-trans-zeta-Carotene. all-trans-Phytofluene + Acceptor <=> all-trans-zeta-Carotene + Reduced acceptor (R04787, EC 1.3.99.28, 1.3.99.29, 1.3.99.31). Catalysed by phytoene desaturase: A0U89_05410.
- all-trans-zeta-Carotene <=> all-trans-Neurosporene. all-trans-zeta-Carotene + Reduced acceptor + Oxygen <=> all-trans-Neurosporene + 2 H2O + Acceptor (R04798, EC 1.3.99.26, 1.3.99.28, 1.3.99.31). Catalysed by phytoene desaturase: A0U89_05410.
- all-trans-Neurosporene <=> Lycopene. all-trans-Neurosporene + Reduced acceptor + Oxygen <=> Lycopene + Acceptor + 2 H2O (R04800, EC 1.3.99.26, 1.3.99.31). Catalysed by phytoene desaturase: A0U89_05410.
- 2-Phosphoglycolate <=> Glycolate. 2-Phosphoglycolate + H2O <=> Glycolate + Orthophosphate (R01334, EC 3.1.3.18). Catalysed by phosphoglycolate phosphatase: A0U89_07195, A0U89_07445.
- Hydrogen peroxide <=> Oxygen. 2 Hydrogen peroxide <=> Oxygen + 2 H2O (R00009, EC 1.11.1.6). Catalysed by catalase: A0U89_02635.
- Glycine <=> L-Serine. 5,10-Methylenetetrahydrofolate + Glycine + H2O <=> Tetrahydrofolate + L-Serine (R00945, EC 2.1.2.1). Catalysed by glycine hydroxymethyltransferase: glyA (A0U89_06775).
- Hydroxypyruvate <=> D-Glycerate. D-Glycerate + NAD+ <=> Hydroxypyruvate + NADH + H+ (R01388, EC 1.1.1.81). Catalysed by glyoxylate/hydroxypyruvate reductase: A0U89_11945, A0U89_16100, A0U89_16160.
- Hydroxypyruvate <=> D-Glycerate. D-Glycerate + NADP+ <=> Hydroxypyruvate + NADPH + H+ (R01392, EC 1.1.1.79, 1.1.1.81). Catalysed by glyoxylate/hydroxypyruvate reductase: A0U89_11945, A0U89_16100, A0U89_16160.
- Glycine <=> Ammonia. Glycine + Tetrahydrofolate + NAD+ <=> 5,10-Methylenetetrahydrofolate + Ammonia + CO2 + NADH + H+ (R01221, EC 1.4.1.27). Catalysed by glycine cleavage system P protein (glycine dehydrogenase): A0U89_12965; dihydrolipoyl dehydrogenase: A0U89_00210, A0U89_04750, A0U89_06675; glycine cleavage system T protein (aminomethyltransferase): gcvT (A0U89_12975); glycine cleavage system H protein: A0U89_12970.
- Demethylmenaquinol <=> Menaquinol. Demethylmenaquinol + S-Adenosyl-L-methionine <=> Menaquinol + S-Adenosyl-L-homocysteine (R09736, EC 2.1.1.163). Catalysed by demethylmenaquinone methyltransferase / 2-methoxy-6-polyprenyl-1,4-benzoquinol methylase: A0U89_02220, ubiE.
- D-Fructose 6-phosphate <=> D-Mannose 6-phosphate. D-Mannose 6-phosphate <=> D-Fructose 6-phosphate (R00772, EC 5.3.1.8). Catalysed by mannose-1-phosphate guanylyltransferase / mannose-6-phosphate isomerase: cpsB (A0U89_04185).
- D-Mannose 6-phosphate <=> D-Mannose 1-phosphate (R01818, EC 5.4.2.8). Catalysed by phosphomannomutase: A0U89_07675, A0U89_08715.
- D-Mannose 1-phosphate <=> GDP-mannose. GTP + D-Mannose 1-phosphate <=> Diphosphate + GDP-mannose (R00885, EC 2.7.7.13). Catalysed by mannose-1-phosphate guanylyltransferase / mannose-6-phosphate isomerase: cpsB.
- Glycine <=> 5-Aminolevulinate. Succinyl-CoA + Glycine <=> 5-Aminolevulinate + CoA + CO2 (R00830, EC 2.3.1.37). Catalysed by 5-aminolevulinate synthase: A0U89_01150.
- Anthraniloyl-CoA <=> 2-Methylquinolin-4-ol. Anthraniloyl-CoA + 2 Malonyl-CoA <=> 2-Methylquinolin-4-ol + 3 CO2 + 3 CoA (R12049, EC 2.3.1.-). Catalysed by acyl carrier protein: A0U89_08860.
- Indoleglycerol phosphate <=> Indole. Indoleglycerol phosphate <=> Indole + D-Glyceraldehyde 3-phosphate (R02340, EC 4.2.1.20). Catalysed by tryptophan synthase alpha chain: trpA; tryptophan synthase beta chain: A0U89_13580.
- L-Methionine <=> S-Adenosyl-L-methionine. Orthophosphate + Diphosphate + S-Adenosyl-L-methionine <=> ATP + L-Methionine + H2O (R00177, EC 2.5.1.6). Catalysed by S-adenosylmethionine synthetase: A0U89_13260.
- L-Tryptophan <=> Tryptamine. L-Tryptophan <=> Tryptamine + CO2 (R00685, EC 4.1.1.105, 4.1.1.28). Catalysed by aromatic-L-amino-acid/L-tryptophan decarboxylase: A0U89_07720.
- Acetyl-CoA + Oxaloacetate <=> Citrate. Citrate + CoA <=> Acetyl-CoA + H2O + Oxaloacetate (R00351, EC 2.3.3.1). Catalysed by citrate synthase: gltA (A0U89_04455), gltA (A0U89_04735).
- Citrate <=> cis-Aconitate. Citrate <=> cis-Aconitate + H2O (R01325, EC 4.2.1.3). Catalysed by aconitate hydratase A / 2-methylisocitrate dehydratase: A0U89_02445, A0U89_04730.
- cis-Aconitate <=> Isocitrate. Isocitrate <=> cis-Aconitate + H2O (R01900, EC 4.2.1.3). Catalysed by aconitate hydratase A / 2-methylisocitrate dehydratase: A0U89_02445, A0U89_04730.
- L-Arogenate <=> L-Tyrosine. L-Arogenate + NAD+ <=> L-Tyrosine + CO2 + NADH + H+ (R00732, EC 1.3.1.43). Catalysed by cyclohexadieny/prephenate dehydrogenase: A0U89_01780.
- L-Arogenate <=> L-Phenylalanine. L-Arogenate <=> L-Phenylalanine + H2O + CO2 (R00691, EC 4.2.1.51). Catalysed by prephenate dehydratase: A0U89_07775.
- L-Glutamate + L-Cysteine => gamma-L-Glutamyl-L-cysteine. ATP + L-Glutamate + L-Cysteine <=> ADP + Orthophosphate + gamma-L-Glutamyl-L-cysteine (R00894, EC 6.3.2.2). Catalysed by glutamate---cysteine ligase: A0U89_04350.
- trans,trans-Farnesyl diphosphate <=> di-trans,poly-cis-Undecaprenyl diphosphate. trans,trans-Farnesyl diphosphate + 8 Isopentenyl diphosphate <=> di-trans,poly-cis-Undecaprenyl diphosphate + 8 Diphosphate (R06447, EC 2.5.1.31). Catalysed by undecaprenyl diphosphate synthase: A0U89_03340.
- trans,trans-Farnesyl diphosphate <=> all-trans-Octaprenyl diphosphate. trans,trans-Farnesyl diphosphate + 5 Isopentenyl diphosphate <=> all-trans-Octaprenyl diphosphate + 5 Diphosphate (R09248, EC 2.5.1.90). Catalysed by octaprenyl-diphosphate synthase: A0U89_04435.
- Acyl-carrier protein + Malonyl-CoA <=> Malonyl-[acyl-carrier protein]. Malonyl-CoA + Acyl-carrier protein <=> CoA + Malonyl-[acyl-carrier protein] (R01626, EC 2.3.1.39). Catalysed by [acyl-carrier-protein] S-malonyltransferase: A0U89_08950.
- Acetyl-CoA <=> Malonyl-CoA. ATP + Acetyl-CoA + HCO3- <=> ADP + Orthophosphate + Malonyl-CoA (R00742, EC 6.4.1.2). Catalysed by acetyl-CoA carboxylase, biotin carboxylase subunit: A0U89_01665, A0U89_02420; acetyl-CoA carboxylase carboxyl transferase subunit alpha: A0U89_03240; acetyl-CoA carboxylase carboxyl transferase subunit beta: A0U89_13350; acetyl-CoA carboxylase biotin carboxyl carrier protein: A0U89_01660, A0U89_01670, A0U89_02415.
- Acetate <=> Acetyl-CoA. ATP + Acetate + CoA <=> AMP + Diphosphate + Acetyl-CoA (R00235, EC 6.2.1.1). Catalysed by acetyl-CoA synthetase: A0U89_01235.
- Acetaldehyde <=> Acetate. Acetaldehyde + NADP+ + H2O <=> Acetate + NADPH + H+ (R00711, EC 1.2.1.-). Catalysed by aldehyde dehydrogenase: A0U89_01460.
